One subsystem of The Consensus Genome-Scale Metabolic Model of Yeast (hongzhonglu/digital_cell_course), a genome-scale metabolic model of Saccharomyces cerevisiae S288C: 8 reactions and 5 genes.

- H+ + indol-3-ylacetaldehyde + NADH => NAD + tryptophol in the cytoplasm. aldehyde dehydrogenase (tryptophol, NAD) (EC 1.1.1.-, 1.1.1.1, 1.1.1.284), encoded by ADH5 or SFA1 or ADH1. PMID 12702265. KEGG R02679; MetaNetX MNXR95724.
- 3-(4-hydroxyphenyl)pyruvate + L-glutamate <=> 2-oxoglutarate + L-tyrosine in the cytoplasm. tyrosine transaminase (EC 2.6.1.39, 2.6.1.57), encoded by ARO8. PMID 9491082, 9491083. KEGG R00734; MetaNetX MNXR105000.
- 3-(4-hydroxyphenyl)pyruvate + L-glutamate => 2-oxoglutarate + L-tyrosine in the peroxisome. tyrosine transaminase (EC 2.6.1.1), encoded by AAT2. KEGG R00734; MetaNetX MNXR105000.
- H2O + O(4)-phospho-L-tyrosine => L-tyrosine + phosphate in the cytoplasm. acid phosphatase / phosphotransferase, no gene assigned. MetaNetX MNXR104998. added after the Biolog update (PR #149); rhea:30863;O(4)-phospho-L-tyrosine_P Source
- 3-(4-hydroxyphenyl)pyruvate + oxygen => CO2 + homogentisate in the cytoplasm. 4-Hydroxyphenylpyruvate:oxygen oxidoreductase (hydroxylating,decarboxylating) (EC 1.13.11.27), no gene assigned. KEGG R02521; MetaNetX MNXR94843. added after the Biolog update (PR #149); rhea:16189;L-tyrosine_N Source
- oxygen + homogentisate => H+ + 4-maleylacetoacetate in the cytoplasm. Homogentisate:oxygen 1,2-oxidoreductase (decyclizing) (EC 1.13.11.5), no gene assigned. KEGG R02519; MetaNetX MNXR100628. added after the Biolog update (PR #149); rhea:15449;L-tyrosine_N Source
- 4-maleylacetoacetate => 4-fumarylacetoacetate in the cytoplasm. 4-Maleylacetoacetate cis-trans-isomerase (EC 5.2.1.2), no gene assigned. KEGG R03181; MetaNetX MNXR101325. added after the Biolog update (PR #149); rhea:14817;L-tyrosine_N Source
- H2O + 4-fumarylacetoacetate => fumarate + H+ + acetoacetate in the cytoplasm. 4-fumarylacetoacetate fumarylhydrolase (EC 3.7.1.2), no gene assigned. KEGG R01364; MetaNetX MNXR99706. added after the Biolog update (PR #149); rhea:10244;L-tyrosine_N Source

Genes: ADH5, SFA1, ADH1, ARO8, AAT2

Subsystem: Tyrosine metabolism